8-amino-7-oxononanoate biosynthesis I in Megasphaera sp. MJR8396C
Subsystem of 2775506928_genes (wtscott31/megasphaera-mjr8396c-gem), a genome-scale metabolic model of Megasphaera sp. MJR8396C. It holds 60 reactions and 6 genes.

reaction | equation | compartment | EC | gene rule | PMID
Butyryl-[acyl-carrier protein]:malonyl-CoA C-acyltransferase(decarboxylating, oxoacyl- and enoyl-reducing) | H+ + NADH + But-2-enoyl-[acyl-carrier protein] -> NAD + Butyryl-ACP | cytosol | 2.3.1.85, 2.3.1.86 | 2776381232 or 2776381414 or 2776381761 or 2776381762 | -
butyryl-[acyl-carrier protein]:malonyl-[acyl-carrier-protein] C-acyltransferase (decarboxylating) | H+ + Butyryl-ACP + Malonyl-acyl-carrierprotein- -> CO2 + 3-Oxohexanoyl-[acp] + ACP | cytosol | 2.3.1.179, 2.3.1.41 | 2776381232 or 2776381414 or 2776381757 or 2776381760 or 2776381761 or 2776381762 | -
(3R)-3-Hydroxyhexanoyl-[acyl-carrier-protein]:NADP+ oxidoreductase | NADP + D-3-Hydroxyhexanoyl-[acp] <-> H+ + NADPH + 3-Oxohexanoyl-[acp] | cytosol | 2.3.1.85, 2.3.1.86 | 2776381232 or 2776381414 or 2776381760 or 2776381761 or 2776381762 | -
Dodecanoyl-[acyl-carrier protein]:malonyl-CoA C-acyltransferase(decarboxylating, oxoacyl- and enoyl-reducing) | H+ + NADH + (2E)-Dodecenoyl-[acp] -> NAD + Dodecanoyl-ACP | cytosol | 2.3.1.85, 2.3.1.86 | 2776381232 or 2776381414 or 2776381761 or 2776381762 | -
dodecanoyl-[acyl-carrier-protein]:malonyl-[acyl-carrier-protein] C-acyltransferase (decarboxylating) | H+ + Dodecanoyl-ACP + Malonyl-acyl-carrierprotein- -> CO2 + 3-oxotetradecanoyl-acp + ACP | cytosol | 2.3.1.179, 2.3.1.41 | 2776381232 or 2776381414 or 2776381757 or 2776381760 or 2776381761 or 2776381762 | -
(3R)-3-Hydroxytetradecanoyl-[acyl-carrier-protein]:NADP+ oxidoreductase | NADP + HMA <-> H+ + NADPH + 3-oxotetradecanoyl-acp | cytosol | 2.3.1.85, 2.3.1.86 | 2776381232 or 2776381414 or 2776381760 or 2776381761 or 2776381762 | -
(3R)-3-Hydroxybutanoyl-[acyl-carrier-protein] hydro-lyase | D-3-Hydroxyhexanoyl-[acp] <-> H2O + (2E)-Hexenoyl-[acp] | cytosol | 2.3.1.85, 2.3.1.86 | 2776381232 or 2776381414 or 2776381760 or 2776381761 or 2776381762 | -
Hexanoyl-[acyl-carrier protein]:malonyl-CoA C-acyltransferase(decarboxylating, oxoacyl- and enoyl-reducing) | H+ + NADH + (2E)-Hexenoyl-[acp] -> NAD + Hexanoyl-ACP | cytosol | 2.3.1.85, 2.3.1.86 | 2776381232 or 2776381414 or 2776381761 or 2776381762 | -
hexanoyl-[acyl-carrier protein]:malonyl-[acyl-carrier-protein] C-acyltransferase (decarboxylating) | H+ + Hexanoyl-ACP + Malonyl-acyl-carrierprotein- -> CO2 + 3-oxooctanoyl-acp + ACP | cytosol | 2.3.1.179, 2.3.1.41 | 2776381232 or 2776381414 or 2776381757 or 2776381760 or 2776381761 or 2776381762 | -
(3R)-3-Hydroxyoctanoyl-[acyl-carrier-protein]:NADP+ oxidoreductase | NADP + (R)-3-Hydroxyoctanoyl-[acyl-carrier protein] <-> H+ + NADPH + 3-oxooctanoyl-acp | cytosol | 2.3.1.85, 2.3.1.86 | 2776381232 or 2776381414 or 2776381760 or 2776381761 or 2776381762 | -
(3R)-3-Hydroxypalmitoyl-[acyl-carrier-protein] hydro-lyase | R-3-hydroxypalmitoyl-acyl-carrierprotein- <-> H2O + (2E)-Hexadecenoyl-[acp] | cytosol | 2.3.1.85, 2.3.1.86 | 2776381232 or 2776381414 or 2776381760 or 2776381761 or 2776381762 | -
Hexadecanoyl-[acyl-carrier protein]:malonyl-CoA C-acyltransferase(decarboxylating, oxoacyl- and enoyl-reducing) | H+ + NADH + (2E)-Hexadecenoyl-[acp] -> NAD + hexadecanoyl-acp | cytosol | 2.3.1.85, 2.3.1.86 | 2776381232 or 2776381414 or 2776381761 or 2776381762 | -
(3R)-3-Hydroxybutanoyl-[acyl-carrier-protein] hydro-lyase | (R)-3-Hydroxyoctanoyl-[acyl-carrier protein] -> H2O + (2E)-Octenoyl-[acp] | cytosol | 2.3.1.85, 2.3.1.86 | 2776381232 or 2776381414 or 2776381760 or 2776381761 or 2776381762 | -
Octanoyl-[acyl-carrier protein]:malonyl-CoA C-acyltransferase(decarboxylating, oxoacyl- and enoyl-reducing) | H+ + NADH + (2E)-Octenoyl-[acp] -> NAD + Octanoyl-ACP | cytosol | 2.3.1.85, 2.3.1.86 | 2776381232 or 2776381414 or 2776381761 or 2776381762 | -
Octanoyl-[acyl-carrier protein]:malonyl-[acyl-carrier-protein] C-acyltransferase (decarboxylating) | H+ + Octanoyl-ACP + Malonyl-acyl-carrierprotein- -> CO2 + 3-oxodecanoyl-acp + ACP | cytosol | 2.3.1.179, 2.3.1.41 | 2776381232 or 2776381414 or 2776381757 or 2776381760 or 2776381761 or 2776381762 | -
(3R)-3-Hydroxydecanoyl-[acyl-carrier-protein]:NADP+ oxidoreductase | H+ + NADPH + 3-oxodecanoyl-acp -> NADP + (R)-3-Hydroxydecanoyl-[acyl-carrier protein] | cytosol | 2.3.1.85, 2.3.1.86 | 2776381232 or 2776381414 or 2776381760 or 2776381761 or 2776381762 | -
(3R)-3-Hydroxybutanoyl-[acyl-carrier-protein] hydro-lyase | (R)-3-Hydroxydecanoyl-[acyl-carrier protein] <-> H2O + (2E)-Decenoyl-[acp] | cytosol | 2.3.1.85, 2.3.1.86 | 2776381232 or 2776381414 or 2776381760 or 2776381761 or 2776381762 | -
Decanoyl-[acyl-carrier protein]:malonyl-CoA C-acyltransferase(decarboxylating, oxoacyl- and enoyl-reducing) | H+ + NADH + (2E)-Decenoyl-[acp] -> NAD + Decanoyl-ACP | cytosol | 2.3.1.85, 2.3.1.86 | 2776381232 or 2776381414 or 2776381761 or 2776381762 | -
Decanoyl-[acyl-carrier protein]:malonyl-[acyl-carrier-protein] C-acyltransferase (decarboxylating) | H+ + Decanoyl-ACP + Malonyl-acyl-carrierprotein- -> CO2 + 3-oxododecanoyl-acp + ACP | cytosol | 2.3.1.179, 2.3.1.41 | 2776381232 or 2776381414 or 2776381757 or 2776381760 or 2776381761 or 2776381762 | -
(3R)-3-Hydroxydodecanoyl-[acyl-carrier-protein]:NADP+ oxidoreductase | NADP + D-3-Hydroxydodecanoyl-[acp] <-> H+ + NADPH + 3-oxododecanoyl-acp | cytosol | 2.3.1.85, 2.3.1.86 | 2776381232 or 2776381414 or 2776381760 or 2776381761 or 2776381762 | -
(3R)-3-Hydroxypalmitoyl-[acyl-carrier-protein] hydro-lyase | HMA <-> H2O + (2E)-Tetradecenoyl-[acp] | cytosol | 2.3.1.85, 2.3.1.86 | 2776381232 or 2776381414 or 2776381760 or 2776381761 or 2776381762 | -
Tetradecanoyl-[acyl-carrier protein]:malonyl-CoA C-acyltransferase(decarboxylating, oxoacyl- and enoyl-reducing) | H+ + NADH + (2E)-Tetradecenoyl-[acp] -> NAD + Myristoyl-ACP | cytosol | 2.3.1.85, 2.3.1.86 | 2776381232 or 2776381414 or 2776381761 or 2776381762 | -
Tetradecanoyl-[acyl-carrier protein]:malonyl-[acyl-carrier-protein] C-acyltransferase (decarboxylating) | H+ + Myristoyl-ACP + Malonyl-acyl-carrierprotein- -> CO2 + 3-oxohexadecanoyl-acp + ACP | cytosol | 2.3.1.179, 2.3.1.41 | 2776381232 or 2776381414 or 2776381757 or 2776381760 or 2776381761 or 2776381762 | -
(3R)-3-Hydroxypalmitoyl-[acyl-carrier-protein]:NADP+ oxidoreductase | NADP + R-3-hydroxypalmitoyl-acyl-carrierprotein- <-> H+ + NADPH + 3-oxohexadecanoyl-acp | cytosol | 2.3.1.85, 2.3.1.86 | 2776381232 or 2776381414 or 2776381760 or 2776381761 or 2776381762 | -
(3R)-3-Hydroxybutanoyl-[acyl-carrier protein]:NADP+ oxidoreductase | NADP + (R)-3-Hydroxybutanoyl-[acyl-carrier protein] <-> H+ + NADPH + Acetoacetyl-ACP | cytosol | 2.3.1.85, 2.3.1.86 | 2776381232 or 2776381414 or 2776381760 or 2776381761 or 2776381762 | -
Acyl-[acyl-carrier-protein]:malonyl-[acyl-carrier-protein] C-acyltransferase (decarboxylating) | H+ + Malonyl-acyl-carrierprotein- + Acetyl-ACP -> CO2 + Acetoacetyl-ACP + ACP | cytosol | 2.3.1.179, 2.3.1.41 | 2776381232 or 2776381414 or 2776381757 or 2776381760 or 2776381761 or 2776381762 | -
4-methyl-3-oxo-hexanoyl-ACP:NADP+ oxidoreductase | H+ + NADPH + 4-methyl-3-oxo-hexanoyl-ACP <-> NADP + 4-methyl-3-hydroxy-hexanoyl-ACP | cytosol | 1.1.1.100 | 2776381760 | -
6-methyl-3-oxo-octanoyl-ACP:NADP+ oxidoreductase | H+ + NADPH + 6-methyl-3-oxo-octanoyl-ACP <-> NADP + 6-methyl-3-hydroxy-octanoyl-ACP | cytosol | 1.1.1.100 | 2776381760 | -
8-methyl-3-oxo-decanoyl-ACP:NADP+ oxidoreductase | H+ + NADPH + 8-methyl-3-oxo-decanoyl-ACP <-> NADP + 8-methyl-3-hydroxy-decanoyl-ACP | cytosol | 1.1.1.100 | 2776381760 | -
10-methyl-3-oxo-dodecanoyl-ACP:NADP+ oxidoreductase | H+ + NADPH + 10-methyl-3-oxo-dodecanoyl-ACP <-> NADP + 10-methyl-3-hydroxy-dodecanoyl-ACP | cytosol | 1.1.1.100 | 2776381760 | -
12-methyl-3-oxo-tetra-decanoyl-ACP:NADP+ oxidoreductase | H+ + NADPH + 12-methyl-3-oxo-tetra-decanoyl-ACP <-> NADP + 12-methyl-3-hydroxy-tetra-decanoyl-ACP | cytosol | 1.1.1.100 | 2776381760 | -
14-methyl-3-oxo-hexa-decanoyl-ACP:NADP+ oxidoreductase | H+ + NADPH + 14-methyl-3-oxo-hexa-decanoyl-ACP <-> NADP + 14-methyl-3-hydroxy-hexa-decanoyl-ACP | cytosol | 1.1.1.100 | 2776381760 | -
5-methyl-3-oxo-hexanoyl-ACP:NADP+ oxidoreductase | H+ + NADPH + 5-methyl-3-oxo-hexanoyl-ACP <-> NADP + 5-methyl-3-hydroxy-hexanoyl-ACP | cytosol | 1.1.1.100 | 2776381760 | -
7-methyl-3-oxo-octanoyl-ACP:NADP+ oxidoreductase | H+ + NADPH + 7-methyl-3-oxo-octanoyl-ACP <-> NADP + 7-methyl-3-hydroxy-octanoyl-ACP | cytosol | 1.1.1.100 | 2776381760 | -
9-methyl-3-oxo-decanoyl-ACP:NADP+ oxidoreductase | H+ + NADPH + 9-methyl-3-oxo-decanoyl-ACP <-> NADP + 9-methyl-3-hydroxy-decanoyl-ACP | cytosol | 1.1.1.100 | 2776381760 | -
11-methyl-3-oxo-dodecanoyl-ACP:NADP+ oxidoreductase | H+ + NADPH + 11-methyl-3-oxo-dodecanoyl-ACP <-> NADP + 11-methyl-3-hydroxy-dodecanoyl-ACP | cytosol | 1.1.1.100 | 2776381760 | -
13-methyl-3-oxo-tetra-decanoyl-ACP:NADP+ oxidoreductase | H+ + NADPH + 13-methyl-3-oxo-tetra-decanoyl-ACP <-> NADP + 13-methyl-3-hydroxy-tetra-decanoyl-ACP | cytosol | 1.1.1.100 | 2776381760 | -
15-methyl-3-oxo-hexa-decanoyl-ACP:NADP+ oxidoreductase | H+ + NADPH + 15-methyl-3-oxo-hexa-decanoyl-ACP <-> NADP + 15-methyl-3-hydroxy-hexa-decanoyl-ACP | cytosol | 1.1.1.100 | 2776381760 | -
4-methyl-3-oxo-pentanoyl-ACP:NADP+ oxidoreductase | H+ + NADPH + 4-methyl-3-oxo-pentanoyl-ACP <-> NADP + 4-methyl-3-hydroxy-pentanoyl-ACP | cytosol | 1.1.1.100 | 2776381760 | -
6-methyl-3-oxo-heptanoyl-ACP:NADP+ oxidoreductase | H+ + NADPH + 6-methyl-3-oxo-heptanoyl-ACP <-> NADP + 6-methyl-3-hydroxy-heptanoyl-ACP | cytosol | 1.1.1.100 | 2776381760 | -
8-methyl-3-oxo-nonanoyl-ACP:NADP+ oxidoreductase | H+ + NADPH + 8-methyl-3-oxo-nonanoyl-ACP <-> NADP + 8-methyl-3-hydroxy-nonanoyl-ACP | cytosol | 1.1.1.100 | 2776381760 | -
10-methyl-3-oxo-undecanoyl-ACP:NADP+ oxidoreductase | H+ + NADPH + 10-methyl-3-oxo-undecanoyl-ACP <-> NADP + 10-methyl-3-hydroxy-undecanoyl-ACP | cytosol | 1.1.1.100 | 2776381760 | -
12-methyl-3-oxo-tridecanoyl-ACP:NADP+ oxidoreductase | H+ + NADPH + 12-methyl-3-oxo-tridecanoyl-ACP <-> NADP + 12-methyl-3-hydroxy-tridecanoyl-ACP | cytosol | 1.1.1.100 | 2776381760 | -
14-methyl-3-oxo-pentadecanoyl-ACP:NADP+ oxidoreductase | H+ + NADPH + 14-methyl-3-oxo-pentadecanoyl-ACP <-> NADP + 14-methyl-3-hydroxy-pentadecanoyl-ACP | cytosol | 1.1.1.100 | 2776381760 | -
3-Hydroxyoctodecanoyl-ACP:NADP+ oxidoreductase | H+ + NADPH + 3-Oxooctodecanoyl-ACP <-> NADP + 3-Hydroxyoctodecanoyl-ACP | cytosol | 1.1.1.100 | 2776381760 | -
3-oxoacyl-[acyl-carrier-protein] synthase (n-C12:1) | H+ + Malonyl-acyl-carrierprotein- + cis-dec-3-enoyl-[acyl-carrier protein] -> CO2 + ACP + 3-oxo-cis-dodec-5-enoyl-[acyl-carrier protein] | cytosol | 2.3.1.179, 2.3.1.41 | 2776381757 | -
3-oxoacyl-[acyl-carrier-protein] reductase (n-C12:1) | H+ + NADPH + 3-oxo-cis-dodec-5-enoyl-[acyl-carrier protein] <-> NADP + (R)-3-hydroxy-cis-dodec-5-enoyl-[acyl-carrier protein] | cytosol | 1.1.1.100 | 2776381760 | -
3-oxoacyl-[acyl-carrier-protein] synthase (n-C14:1) | H+ + Malonyl-acyl-carrierprotein- + cis-dodec-5-enoyl-[acyl-carrier protein] -> CO2 + ACP + 3-oxo-cis-myristol-7-eoyl-[acyl-carrier protein] | cytosol | 2.3.1.179, 2.3.1.41 | 2776381757 | -
3-oxoacyl-[acyl-carrier-protein] reductase (n-C14:1) | H+ + NADPH + 3-oxo-cis-myristol-7-eoyl-[acyl-carrier protein] <-> NADP + (R)-3-hydroxy-cis-myristol-7-eoyl-[acyl-carrier protein] | cytosol | 1.1.1.100 | 2776381760 | -
3-oxoacyl-[acyl-carrier-protein] synthase (n-C16:1) | H+ + Malonyl-acyl-carrierprotein- + Tetradecenoyl-ACP -> CO2 + ACP + 3-oxo-cis-palm-9-eoyl-[acyl-carrier protein] | cytosol | 2.3.1.179, 2.3.1.41 | 2776381757 | -
3-oxoacyl-[acyl-carrier-protein] reductase (n-C16:1) | H+ + NADPH + 3-oxo-cis-palm-9-eoyl-[acyl-carrier protein] <-> NADP + (R)-3-hydroxy-cis-palm-9-eoyl-[acyl-carrier protein] | cytosol | 1.1.1.100 | 2776381760 | -
3-oxoacyl-[acyl-carrier-protein] synthase (n-C18:0) | H+ + Malonyl-acyl-carrierprotein- + Palmitoyl-ACP -> CO2 + ACP + 3-Oxooctadecanoyl-[acyl-carrier protein] | cytosol | 2.3.1.179, 2.3.1.41 | 2776381757 | -
3-oxoacyl-[acyl-carrier-protein] reductase (n-C18:0) | H+ + NADPH + 3-Oxooctadecanoyl-[acyl-carrier protein] <-> NADP + R-3-Hydroxyoctadecanoyl-acyl-carrierprotein- | cytosol | 1.1.1.100 | 2776381760 | -
3-oxoacyl-[acyl-carrier-protein] synthase (n-C18:1) | H+ + Malonyl-acyl-carrierprotein- + Hexadecenoyl-ACP -> CO2 + ACP + 3-oxo-cis-vacc-11-enoyl-[acyl-carrier protein] | cytosol | 2.3.1.179, 2.3.1.41 | 2776381757 | -
3-oxoacyl-[acyl-carrier-protein] reductase (n-C18:1) | H+ + NADPH + 3-oxo-cis-vacc-11-enoyl-[acyl-carrier protein] <-> NADP + (R)-3-hydroxy-cis-vacc-11-enoyl-[acyl-carrier protein] | cytosol | 1.1.1.100 | 2776381760 | -
b-ketoacyl synthetase (Iso-C14:0) | 12 H+ + 8 NADPH + 4 Malonyl-acyl-carrierprotein- + Iso-C6:0 ACP -> 4 H2O + 4 CO2 + 8 NADP + 4 ACP + Iso-C14:0 ACP | cytosol | 2.3.1.179, 2.3.1.41 | 2776381757 | -
b-ketoacyl synthetase (Iso-C15:0) | 12 H+ + 8 NADPH + 4 Malonyl-acyl-carrierprotein- + Iso-C7:0 ACP -> 4 H2O + 4 CO2 + 8 NADP + 4 ACP + iso-C15:0 ACP | cytosol | 2.3.1.179, 2.3.1.41 | 2776381757 | -
b-ketoacyl synthetase (C15:0) | 15 H+ + 10 NADPH + 5 Malonyl-acyl-carrierprotein- + Fatty Acid (n-C5:0 ACP) -> 5 H2O + 5 CO2 + 10 NADP + 5 ACP + pentadecanoyl-ACP (n-C15:0ACP) | cytosol | 2.3.1.179, 2.3.1.41 | 2776381757 | -
b-ketoacyl synthetase (Iso-C16:0) | 15 H+ + 10 NADPH + 5 Malonyl-acyl-carrierprotein- + Iso-C6:0 ACP -> 5 H2O + 5 CO2 + 10 NADP + 5 ACP + Iso-C16:0 ACP | cytosol | 2.3.1.179, 2.3.1.41 | 2776381757 | -
b-ketoacyl synthetase (C17:0) | 18 H+ + 12 NADPH + 6 Malonyl-acyl-carrierprotein- + Fatty Acid (n-C5:0 ACP) -> 6 H2O + 6 CO2 + 12 NADP + 6 ACP + heptadecanoyl-ACP (n-C17:0ACP) | cytosol | 2.3.1.179, 2.3.1.41 | 2776381757 | -

Genes: 2776381232, 2776381414, 2776381761, 2776381762, 2776381760, 2776381757